Bordetella_SEED_model (YongNie-PKU/GSMM-models): Benzoate degradation
Organism: an organism or community that the file does not name
4 reactions and 11 genes.
The model file names no subsystems; reactions are grouped by the subsystem or pathway that their identifiers have in BiGG, VMH, KEGG or MetaCyc, so a group may be only a fragment of its pathway.

reaction | equation | compartment | EC | gene rule | PMID
(S)-3-Hydroxybutanoyl-CoA:NADP+ oxidoreductase | NADP + (S)-3-Hydroxybutyryl-CoA ⇌ NADPH + H+ + Acetoacetyl-CoA | cytosol_0 | 1.1.1.157 | (ASC66259.1 or ASC66810.1 or ASC65206.1 or ASC63509.1 or ASC63920.1) or (ASC65206.1 or ASC66810.1 or ASC66259.1 or ASC63509.1 or ASC63920.1) | -
rxn03871 | H2O + 2-Oxocyclohexane-1-carbonyl-CoA ⇌ 2 H+ + Pimeloyl-CoA | cytosol_0 | 3.1.2.- | ASC64465.1 | -
4-Carboxymuconolactone carboxy-lyase | H+ + 4-Carboxymuconolactone → CO2 + 3-oxoadipate-enol-lactone | cytosol_0 | 4.1.1.44 | ASC64437.1 or ASC65125.1 | -
4-Carboxymethylbut-3-en-4-olide enol-lactonohydrolase | H2O + 3-oxoadipate-enol-lactone → H+ + 3-Oxoadipate | cytosol_0 | 3.1.1.24 | ASC64334.1 or ASC65198.1 or ASC66807.1 | -